Zymomonas mobilis ZM4 (cnapy-org/CNApy-projects): Galactose metabolism
Organism: Zymomonas mobilis
5 reactions and 4 genes.
The model file names no subsystems; reactions are grouped by the subsystem or pathway that their identifiers have in BiGG, VMH, KEGG or MetaCyc, so a group may be only a fragment of its pathway.

1. beta-fructofuranosidase (R02410), EC 3.2.1.26
   H2O;Water + Raffinose; Melitose; Melitriose; Gossypose; 6G-alpha-D-galactosylsucrose → D-Fructose; Levulose; Fruit sugar; D-arabino-Hexulose + Melibiose; 6-O-(alpha-D-Galactopyranosyl)-D-glucopyranose; D-Gal-alpha1->6D-Glucose  (cytoplasm)
   Genes: P0DJA4 or P0DJA7
   KEGG R00000; MetaNetX MNXR00000

2. beta-fructofuranosidase (R03635), EC 3.2.1.26
   H2O;Water + Stachyose → D-Fructose; Levulose; Fruit sugar; D-arabino-Hexulose + D-Gal alpha 1->6D-Gal alpha 1->6D-Glucose; D-Gal-alpha1->6D-Gal-alpha1->6D-Glucose; Manninotriose  (cytoplasm)
   Genes: P0DJA4 or P0DJA7
   KEGG R00000; MetaNetX MNXR00000

3. aldose 1-epimerase (R10619), EC 5.1.3.3
   D-Galactose; D-Galactopyranose → alpha-D-Galactose  (cytoplasm)
   Genes: Q5NP47
   KEGG R00000; MetaNetX MNXR00000

4. beta-fructofuranosidase (R00801), EC 3.2.1.26
   external H2O;Water + external Sucrose; Cane sugar; Saccharose; 1-alpha-D-Glucopyranosyl-2-beta-D-fructofuranoside → external D-Glucose; Grape sugar; Dextrose; Glucose; D-Glucopyranose + external D-Fructose; Levulose; Fruit sugar; D-arabino-Hexulose  (extracellular)
   Genes: P0DJA4 and P0DJA7
   KEGG R00801; MetaNetX MNXR138841

5. N-acetylglucosamine-6-phosphate deacetylase (R05168), EC 3.5.1.25
   H2O;Water + N-Acetyl-D-galactosamine 6-phosphate → Acetate; Acetic acid; Ethanoic acid + D-Galactosamine 6-phosphate  (cytoplasm)
   Genes: Q5NNX4
   KEGG R00000; MetaNetX MNXR00000

Genes: P0DJA4, P0DJA7, Q5NP47, Q5NNX4